Lipoic acid metabolism - Zymomonas mobilis subsp. mobilis ATCC 29191
KEGG pathway zmb00785
Organism: Zymomonas mobilis subsp. mobilis ATCC 29191 (Prokaryotes > Bacteria > Alphaproteobacteria > Zymomonas)
Projected from a reference pathway through KEGG orthologs, so not all of it need apply to this organism.
Class: Metabolism > Metabolism of cofactors and vitamins

Pyruvate oxidation, pyruvate => acetyl-CoA (module M00307, complete in this genome)
Step 1: Pyruvate + Thiamin diphosphate => 2-(alpha-Hydroxyethyl)thiamine diphosphate. Pyruvate + Thiamin diphosphate <=> 2-(alpha-Hydroxyethyl)thiamine diphosphate + CO2 (R00014, EC 1.2.4.1). Catalysed by pyruvate dehydrogenase E1 component subunit alpha: ZZ6_1506; pyruvate dehydrogenase E1 component subunit beta: ZZ6_1507.
Step 2: 2-(alpha-Hydroxyethyl)thiamine diphosphate + Enzyme N6-(lipoyl)lysine <=> [Dihydrolipoyllysine-residue acetyltransferase] S-acetyldihydrolipoyllysine + Thiamin diphosphate (R03270, EC 1.2.4.1). Catalysed by pyruvate dehydrogenase E1 component subunit alpha: ZZ6_1506; pyruvate dehydrogenase E1 component subunit beta: ZZ6_1507.
Step 3: [Dihydrolipoyllysine-residue acetyltransferase] S-acetyldihydrolipoyllysine => Acetyl-CoA + Enzyme N6-(dihydrolipoyl)lysine. Acetyl-CoA + Enzyme N6-(dihydrolipoyl)lysine <=> CoA + [Dihydrolipoyllysine-residue acetyltransferase] S-acetyldihydrolipoyllysine (R02569, EC 2.3.1.12). Catalysed by pyruvate dehydrogenase E2 component (dihydrolipoyllysine-residue acetyltransferase): ZZ6_0757.
  Alternative to steps 1-3: Pyruvate => Acetyl-CoA. Pyruvate + CoA + NAD+ <=> Acetyl-CoA + CO2 + NADH + H+ (R00209, EC 1.2.1.104). Catalysed by pyruvate dehydrogenase E1 component subunit alpha: ZZ6_1506; pyruvate dehydrogenase E1 component subunit beta: ZZ6_1507; dihydrolipoyl dehydrogenase: ZZ6_0755; pyruvate dehydrogenase E2 component (dihydrolipoyllysine-residue acetyltransferase): ZZ6_0757.
Step 4: Enzyme N6-(dihydrolipoyl)lysine <=> Enzyme N6-(lipoyl)lysine. Enzyme N6-(dihydrolipoyl)lysine + NAD+ <=> Enzyme N6-(lipoyl)lysine + NADH + H+ (R07618, EC 1.8.1.4). Catalysed by dihydrolipoyl dehydrogenase: ZZ6_0755.

Lipoic acid biosynthesis, plants and bacteria, octanoyl-ACP => dihydrolipoyl-E2/H (module M00881, complete in this genome)
Step 1: Octanoyl-[acp] => [Lipoyl-carrier protein E2]-N6-octanoyl-L-lysine. Octanoyl-[acp] + Lipoyl-carrier protein E2 <=> [Lipoyl-carrier protein E2]-N6-octanoyl-L-lysine + Acyl-carrier protein (R12427, EC 2.3.1.181). Catalysed by lipoyl(octanoyl) transferase: ZZ6_0048.
Step 2: [Lipoyl-carrier protein E2]-N6-octanoyl-L-lysine => Enzyme N6-(dihydrolipoyl)lysine. [Lipoyl-carrier protein E2]-N6-octanoyl-L-lysine + [Fe-S] cluster scaffold protein carrying a [4Fe-4S]2+ cluster + 2 S-Adenosyl-L-methionine + 2 Reduced [2Fe-2S] ferredoxin + 8 H+ <=> Enzyme N6-(dihydrolipoyl)lysine + [Fe-S] cluster scaffold protein + 2 Hydrogen sulfide + 4 Fe2+ + 2 L-Methionine + 2 5'-Deoxyadenosine + 2 Oxidized [2Fe-2S] ferredoxin (R12423, EC 2.8.1.8). Catalysed by lipoyl synthase: ZZ6_0196.
Step 3: From the substrate of step 1: Octanoyl-[acp] => [Glycine cleavage system H]-N6-octanoyl-L-lysine. Octanoyl-[acp] + Glycine cleavage system H <=> [Glycine cleavage system H]-N6-octanoyl-L-lysine + Acyl-carrier protein (R12428, EC 2.3.1.181). Catalysed by lipoyl(octanoyl) transferase: ZZ6_0048.
Step 4: [Glycine cleavage system H]-N6-octanoyl-L-lysine => Dihydrolipoylprotein. [Glycine cleavage system H]-N6-octanoyl-L-lysine + [Fe-S] cluster scaffold protein carrying a [4Fe-4S]2+ cluster + 2 S-Adenosyl-L-methionine + 2 Reduced [2Fe-2S] ferredoxin + 8 H+ <=> Dihydrolipoylprotein + [Fe-S] cluster scaffold protein + 2 Hydrogen sulfide + 4 Fe2+ + 2 L-Methionine + 2 5'-Deoxyadenosine + 2 Oxidized [2Fe-2S] ferredoxin (R12424, EC 2.8.1.8). Catalysed by lipoyl synthase: ZZ6_0196.

Further reactions
  Dihydrolipoylprotein <=> Lipoylprotein. Dihydrolipoylprotein + NAD+ <=> Lipoylprotein + NADH + H+ (R03815, EC 1.8.1.4). Catalysed by dihydrolipoyl dehydrogenase: ZZ6_0755.

Modules complete in this genome
  Pyruvate oxidation, pyruvate => acetyl-CoA (M00307)
  Lipoic acid biosynthesis, plants and bacteria, octanoyl-ACP => dihydrolipoyl-E2/H (M00881)
